Peptidoglycan biosynthesis - Cedecea neteri ND14a
KEGG pathway cen00550
Organism: Cedecea neteri ND14a (Prokaryotes > Bacteria > Enterobacteria > Cedecea)
Projected from a reference pathway through KEGG orthologs, so not all of it need apply to this organism.
Class: Metabolism > Glycan biosynthesis and metabolism

Peptidoglycan is a macromolecule made of long aminosugar strands cross-linked by short peptides. It forms the cell wall in bacteria surrounding the cytoplasmic membrane. The glycan strands are typically comprised of repeating N-acetylglucosamine (GlcNAc) and N-acetylmuramic acid (MurNAc) disaccharides. Each MurNAc is linked to a peptide of three to five amino acid residues. Disaccharide subunits are first assembled on the cytoplasmic side of the bacterial membrane on a polyisoprenoid anchor (lipid I and II). Polymerization of disaccharide subunits by transglycosylases and cross-linking of glycan strands by transpeptidases occur on the other side of the membrane. Bacterial cell wall biosynthesis inhibitors form a major class of antibiotics.

## Reactions
  UDP-N-acetyl-alpha-D-glucosamine => UDP-N-acetyl-3-(1-carboxyvinyl)-D-glucosamine. Phosphoenolpyruvate + UDP-N-acetyl-alpha-D-glucosamine <=> UDP-N-acetyl-3-(1-carboxyvinyl)-D-glucosamine + Orthophosphate (R00660, EC 2.5.1.7). Catalysed by UDP-N-acetylglucosamine 1-carboxyvinyltransferase: LH86_02855.
  UDP-N-acetyl-3-(1-carboxyvinyl)-D-glucosamine => UDP-N-acetylmuramate. UDP-N-acetylmuramate + NAD+ <=> UDP-N-acetyl-3-(1-carboxyvinyl)-D-glucosamine + NADH + H+ (R03191, EC 1.3.1.98). Catalysed by UDP-N-acetylmuramate dehydrogenase: murB (LH86_06265).
  UDP-N-acetylmuramate => UDP-N-acetylmuramoyl-L-alanine. ATP + UDP-N-acetylmuramate + L-Alanine <=> ADP + Orthophosphate + UDP-N-acetylmuramoyl-L-alanine (R03193, EC 6.3.2.8). Catalysed by UDP-N-acetylmuramate--alanine ligase: LH86_09005.
  UDP-N-acetylmuramoyl-L-alanine => UDP-N-acetylmuramoyl-L-alanyl-D-glutamate. ATP + UDP-N-acetylmuramoyl-L-alanine + D-Glutamate <=> ADP + Orthophosphate + UDP-N-acetylmuramoyl-L-alanyl-D-glutamate (R02783, EC 6.3.2.9). Catalysed by UDP-N-acetylmuramoylalanine--D-glutamate ligase: murD (LH86_08990).
  UDP-N-acetylmuramoyl-L-alanyl-gamma-D-glutamyl-L-lysine + D-Alanyl-D-alanine => UDPMurNAc(oyl-L-Ala-D-gamma-Glu-L-Lys-D-Ala-D-Ala). ATP + UDP-N-acetylmuramoyl-L-alanyl-gamma-D-glutamyl-L-lysine + D-Alanyl-D-alanine <=> ADP + Orthophosphate + UDPMurNAc(oyl-L-Ala-D-gamma-Glu-L-Lys-D-Ala-D-Ala) (R04573, EC 6.3.2.10). Catalysed by UDP-N-acetylmuramoyl-tripeptide--D-alanyl-D-alanine ligase: murF (LH86_08980).
  UDPMurNAc(oyl-L-Ala-D-gamma-Glu-L-Lys-D-Ala-D-Ala) + di-trans,poly-cis-Undecaprenyl phosphate => MurAc(oyl-L-Ala-D-gamma-Glu-L-Lys-D-Ala-D-Ala)-diphospho-undecaprenol. UDPMurNAc(oyl-L-Ala-D-gamma-Glu-L-Lys-D-Ala-D-Ala) + di-trans,poly-cis-Undecaprenyl phosphate <=> UMP + MurAc(oyl-L-Ala-D-gamma-Glu-L-Lys-D-Ala-D-Ala)-diphospho-undecaprenol (R05629, EC 2.7.8.13). Catalysed by phospho-N-acetylmuramoyl-pentapeptide-transferase: mraY (LH86_08985).
  MurAc(oyl-L-Ala-D-gamma-Glu-L-Lys-D-Ala-D-Ala)-diphospho-undecaprenol => Undecaprenyl-diphospho-N-acetylmuramoyl-(N-acetylglucosamine)-L-alanyl-gamma-D-glutamyl-L-lysyl-D-alanyl-D-alanine. MurAc(oyl-L-Ala-D-gamma-Glu-L-Lys-D-Ala-D-Ala)-diphospho-undecaprenol + UDP-N-acetyl-alpha-D-glucosamine <=> Undecaprenyl-diphospho-N-acetylmuramoyl-(N-acetylglucosamine)-L-alanyl-gamma-D-glutamyl-L-lysyl-D-alanyl-D-alanine + UDP (R05662, EC 2.4.1.227). Catalysed by UDP-N-acetylglucosamine--N-acetylmuramyl-(pentapeptide) pyrophosphoryl-undecaprenol N-acetylglucosamine transferase: murG (LH86_09000).
  UDP-N-acetylmuramoyl-L-alanyl-D-glutamate => UDP-N-acetylmuramoyl-L-alanyl-gamma-D-glutamyl-meso-2,6-diaminopimelate. ATP + UDP-N-acetylmuramoyl-L-alanyl-D-glutamate + meso-2,6-Diaminoheptanedioate <=> ADP + Orthophosphate + UDP-N-acetylmuramoyl-L-alanyl-gamma-D-glutamyl-meso-2,6-diaminopimelate (R02788, EC 6.3.2.13). Catalysed by UDP-N-acetylmuramoyl-L-alanyl-D-glutamate--2,6-diaminopimelate ligase: murE (LH86_08975).
  UDP-N-acetylmuramoyl-L-alanyl-gamma-D-glutamyl-meso-2,6-diaminopimelate + D-Alanyl-D-alanine => UDP-N-acetylmuramoyl-L-alanyl-D-glutamyl-6-carboxy-L-lysyl-D-alanyl-D-alanine. ATP + UDP-N-acetylmuramoyl-L-alanyl-gamma-D-glutamyl-meso-2,6-diaminopimelate + D-Alanyl-D-alanine <=> ADP + Orthophosphate + UDP-N-acetylmuramoyl-L-alanyl-D-glutamyl-6-carboxy-L-lysyl-D-alanyl-D-alanine (R04617, EC 6.3.2.10). Catalysed by UDP-N-acetylmuramoyl-tripeptide--D-alanyl-D-alanine ligase: murF.
  UDP-N-acetylmuramoyl-L-alanyl-D-glutamyl-6-carboxy-L-lysyl-D-alanyl-D-alanine + di-trans,poly-cis-Undecaprenyl phosphate => Undecaprenyl-diphospho-N-acetylmuramoyl-L-alanyl-D-glutamyl-meso-2,6-diaminopimeloyl-D-alanyl-D-alanine. UDP-N-acetylmuramoyl-L-alanyl-D-glutamyl-6-carboxy-L-lysyl-D-alanyl-D-alanine + di-trans,poly-cis-Undecaprenyl phosphate <=> UMP + Undecaprenyl-diphospho-N-acetylmuramoyl-L-alanyl-D-glutamyl-meso-2,6-diaminopimeloyl-D-alanyl-D-alanine (R05630, EC 2.7.8.13). Catalysed by phospho-N-acetylmuramoyl-pentapeptide-transferase: mraY.
  Undecaprenyl-diphospho-N-acetylmuramoyl-L-alanyl-D-glutamyl-meso-2,6-diaminopimeloyl-D-alanyl-D-alanine => Undecaprenyl-diphospho-N-acetylmuramoyl-(N-acetylglucosamine)-L-alanyl-D-glutamyl-meso-2,6-diaminopimeloyl-D-alanyl-D-alanine. Undecaprenyl-diphospho-N-acetylmuramoyl-L-alanyl-D-glutamyl-meso-2,6-diaminopimeloyl-D-alanyl-D-alanine + UDP-N-acetyl-alpha-D-glucosamine <=> Undecaprenyl-diphospho-N-acetylmuramoyl-(N-acetylglucosamine)-L-alanyl-D-glutamyl-meso-2,6-diaminopimeloyl-D-alanyl-D-alanine + UDP (R05032, EC 2.4.1.227). Catalysed by UDP-N-acetylglucosamine--N-acetylmuramyl-(pentapeptide) pyrophosphoryl-undecaprenol N-acetylglucosamine transferase: murG.
  UDP-N-acetyl-3-(1-carboxyvinyl)-D-glucosamine => UDP-N-acetylmuramate. UDP-N-acetylmuramate + NADP+ <=> UDP-N-acetyl-3-(1-carboxyvinyl)-D-glucosamine + NADPH + H+ (R03192, EC 1.3.1.98). Catalysed by UDP-N-acetylmuramate dehydrogenase: murB.
  D-Alanine <=> D-Alanyl-D-alanine. ATP + 2 D-Alanine <=> ADP + Orthophosphate + D-Alanyl-D-alanine (R01150, EC 6.3.2.4). Catalysed by D-alanine-D-alanine ligase: ddl (LH86_09010), LH86_10035.
  trans,trans-Farnesyl diphosphate => di-trans,poly-cis-Undecaprenyl diphosphate. trans,trans-Farnesyl diphosphate + 8 Isopentenyl diphosphate <=> di-trans,poly-cis-Undecaprenyl diphosphate + 8 Diphosphate (R06447, EC 2.5.1.31). Catalysed by undecaprenyl diphosphate synthase: LH86_09350.
  di-trans,poly-cis-Undecaprenyl diphosphate => di-trans,poly-cis-Undecaprenyl phosphate. di-trans,poly-cis-Undecaprenyl diphosphate + H2O <=> di-trans,poly-cis-Undecaprenyl phosphate + Orthophosphate (R05627, EC 3.6.1.27). Catalysed by undecaprenyl-diphosphatase: LH86_08380; undecaprenyl-diphosphatase: LH86_19610.

## Other genes on the map
  mtgA (LH86_02960): peptidoglycan transglycosylase [K03814; EC 2.4.99.28]
  mrcA (LH86_03730): penicillin-binding protein 1A [K05366; EC 2.4.99.28, 3.4.16.4]
  mrcB (LH86_09240): bifunctional glycosyl transferase/transpeptidase [K05365; EC 2.4.99.28, 3.4.16.4]
  LH86_21705: penicillin-binding protein 1C [K05367; EC 2.4.99.28]
  LH86_10825: penicillin-binding protein 2 [K05515; EC 3.4.16.4]
  LH86_08970: cell division protein FtsI [K03587; EC 3.4.16.4]
  LH86_17820: peptidoglycan synthase [K03587; EC 3.4.16.4]
  LH86_10810: D-alanyl-D-alanine carboxypeptidase [K07258; EC 3.4.16.4]
  LH86_19105: D-alanyl-D-alanine carboxypeptidase [K07258; EC 3.4.16.4]
  LH86_19620: peptidase M15 [K07258; EC 3.4.16.4]
  LH86_02810: D-alanyl-D-alanine carboxypeptidase [K07259; EC 3.4.16.4, 3.4.21.-]
